Organism: Saccharomyces cerevisiae S288C
Source: YMDB

## Proteins
Probable 1-acyl-sn-glycerol-3-phosphate acyltransferase (SLC1, YDL052C, P33333); Glycerol-3-phosphate O-acyltransferase 1 (GPT1, YBL011W, P32784); Glycerol-3-phosphate O-acyltransferase 2 (GPT2, YKR067W, P36148); Lysophospholipid acyltransferase (ALE1, YOR175C, Q08548); CDP-diacylglycerol--glycerol-3-phosphate 3-phosphatidyltransferase (PGS1, YCL004W, P25578); Phosphatidate cytidylyltransferase (CDS1, YBR029C, P38221); Cardiolipin synthase (CRD1, YDL142C, Q07560); Lipase 5 (TGL5, YOR081C, Q12043); Lipase 4 (TGL4, YKR089C, P36165); Phosphatidylglycerophosphatase GEP4, mitochondrial (GEP4, YHR100C, P38812); Taz1p (N1NWI7); Cld1p (N1P9W4); Mitochondrial distribution and morphology protein 35 (MDM35, YKL053C-A, O60200); Mitochondrial distribution and morphology protein 10 (MDM10, YAL010C, P18409); Maintenance of mitochondrial morphology protein 1 (MMM1, YLL006W, P41800); Mitochondrial distribution and morphology protein 34 (MDM34, YGL219C, P53083); Phosphatidate cytidylyltransferase, mitochondrial (TAM41, YGR046W, P53230); Protein UPS1, mitochondrial (UPS1, YLR193C, Q05776); Lysophosphatidic acid:oleoyl-CoA acyltransferase 1 (LOA1, YPR139C, Q06508); Mitochondrial distribution and morphology protein 12 (MDM12, YOL009C, Q92328)

## Metabolites
Coenzyme A; Glycerol 3-phosphate; Pyrophosphate; LPA(16:0/0:0); Cytidine triphosphate; Palmityl-CoA; Dihydroxyacetone phosphate; Cytidine monophosphate; NADPH; NADP; hexadec-2-enoyl-CoA; palmitoyl-CoA; hydron; water; phosphate; PA(16:0/16:1(9Z)); CL(14:1(9Z)/15:1(11Z)/15:1(9Z)/16:0); 1-MLCL(0:0/16:0/16:0/16:0); 2-MLCL(16:0/16:0/16:0/0:0); CDP-DG(14:1(9Z)/15:1(11Z)); CDP-DG(15:1(9Z)/16:0); PA(14:1(9Z)/15:1(11Z)); PGP(16:0/16:0); PG(16:0/16:0); Glycerone phosphate

## Reactions of these enzymes among the pathway's metabolites
1. PA(14:1(9Z)/15:1(11Z)) + Hydrogen Ion + Cytidine triphosphate => Pyrophosphate + CDP-DG(14:1(9Z)/15:1(11Z)); enzyme: Phosphatidate cytidylyltransferase (CDS1), Phosphatidate cytidylyltransferase, mitochondrial (TAM41)
2. CDP-DG(14:1(9Z)/15:1(11Z)) + Glycerol 3-phosphate => PGP(16:0/16:0) + Hydrogen Ion + Cytidine monophosphate; enzyme: CDP-diacylglycerol--glycerol-3-phosphate 3-phosphatidyltransferase (PGS1)
3. PGP(16:0/16:0) + water => phosphate + PG(16:0/16:0); enzyme: Phosphatidylglycerophosphatase GEP4, mitochondrial (GEP4)
4. PG(16:0/16:0) + CDP-DG(15:1(9Z)/16:0) => Cytidine monophosphate + Hydrogen Ion + CL(14:1(9Z)/15:1(11Z)/15:1(9Z)/16:0); enzyme: Cardiolipin synthase (CRD1)
5. CL(14:1(9Z)/15:1(11Z)/15:1(9Z)/16:0) => 1-MLCL(0:0/16:0/16:0/16:0); enzyme: Cld1p (N1P9W4)
6. 2-MLCL(16:0/16:0/16:0/0:0) => CL(14:1(9Z)/15:1(11Z)/15:1(9Z)/16:0); enzyme: Taz1p (N1NWI7)

Pathway: Cardiolipin Biosynthesis CL(14:1(9Z)/15:1(11Z)/15:1(9Z)/16:0) (PW010834)